Organism: Bos taurus
Category: Metabolic

Description:
A triglyceride (TG, triacylglycerol, TAG, or triacylglyceride) is an ester derived from glycerol and three fatty acids. Triglycerides are the main constituents of body fat in humans and other animals, as well as vegetable fat. They are also present in the blood to enable the bidirectional transference of adipose fat and blood glucose from the liver, and are a major component of human skin oils (Wikipedia). De novo biosynthesis of triglycerides is also known as the phosphatidic acid pathway, and it is mainly associated with the liver and adipose tissue. All membrane-localized enzymes are coloured dark green in the image. First, dihydroxyacetone phosphate (or glycerone phosphate) from glycolysis is used by the cytosolic enzyme glycerol-3-phosphate dehydrogenase [NAD(+)] to synthesize sn-glycerol 3-phosphate. Second, the mitochondrial outer membrane enzyme glycerol-3-phosphate acyltransferase esterifies an acyl-group to the sn-1 position of sn-glycerol 3-phosphate to form 1-acyl-sn-glycerol 3-phosphate (lysophosphatidic acid or LPA). The next three steps are localized to the endoplasmic reticulum membrane. The enzyme 1-acyl-sn-glycerol-3-phosphate acyltransferase converts LPA into phosphatidic acid (1,2-diacyl-sn-glycerol 3-phosphate) by esterifying an acyl-group to the sn-2 position of the glycerol backbone. Next, magnesium-dependent phosphatidate phosphatase catalyzes the conversion of phosphatidic acid into diacylglycerol. Last, the enzyme diacylglycerol O-acyltransferase synthesizes triacylglycerol from diacylglycerol and a fatty acyl-CoA.

Proteins:
Glycerol-3-phosphate dehydrogenase [NAD(+)], cytoplasmic (GPD1, Q5EA88); Dihydroxyacetone phosphate acyltransferase (GNPAT, A4IF87); Lipin 1 (LPIN1, E1BPE8); Diacylglycerol O-acyltransferase 1 (DGAT1, Q8MK44); 1-acyl-sn-glycerol-3-phosphate acyltransferase alpha (AGPAT1, Q95JH2)

Metabolites:
Coenzyme A; DG(14:1(9Z)/22:1(13Z)/0:0); Dihydroxyacetone phosphate; Erucoyl-CoA; Glycerol 3-phosphate; Hydrogen Ion; LPA(14:1(9Z)/0:0); Myristoleoyl-CoA; NAD; NADH; Nervonoyl-CoA; PA(14:1(9Z)/22:1(13Z)); Phosphate; TG(14:1(9Z)/22:1(13Z)/24:1(15Z)); Water

Reactions and transport:
1. NADH + Dihydroxyacetone phosphate + Hydrogen Ion => NAD + Glycerol 3-phosphate; enzyme: Glycerol-3-phosphate dehydrogenase [NAD(+)], cytoplasmic (GPD1)
2. Myristoleoyl-CoA + Glycerol 3-phosphate => Coenzyme A + LPA(14:1(9Z)/0:0); enzyme: Dihydroxyacetone phosphate acyltransferase (GNPAT)
3. Transport: LPA(14:1(9Z)/0:0) [Mitochondrial Outer Membrane] => LPA(14:1(9Z)/0:0) [Endoplasmic Reticulum Membrane]
4. LPA(14:1(9Z)/0:0) + Erucoyl-CoA => Coenzyme A + PA(14:1(9Z)/22:1(13Z)); enzyme: 1-acyl-sn-glycerol-3-phosphate acyltransferase alpha (AGPAT1)
5. Water + PA(14:1(9Z)/22:1(13Z)) => DG(14:1(9Z)/22:1(13Z)/0:0) + Phosphate; enzyme: Lipin 1 (LPIN1)
6. Nervonoyl-CoA + DG(14:1(9Z)/22:1(13Z)/0:0) => Coenzyme A + TG(14:1(9Z)/22:1(13Z)/24:1(15Z)); enzyme: Diacylglycerol O-acyltransferase 1 (DGAT1)

Linked pathways:
Glycolysis via Dihydroxyacetone phosphate

Pathway: De Novo Triacylglycerol Biosynthesis TG(14:1(9Z)/22:1(13Z)/24:1(15Z)) (SMP0073464, PW074480)